Model Exported from COBRA Toolbox (emilpaulitz/PCM): Water-water cycle (part 14 of 206)
Organism: an organism or community that the file does not name
4779 reactions and 70 genes.

333. photosystem II (PSII_h_EXP_1238), EC 1.10.3.9
   2 H2O, water [chloroplast] + 4 H+, proton [chloroplast] + 4 Photon [chloroplast] + 2 Plastoquinone-9 [chloroplast] + 0.00847227 prot_G00024 [chloroplast] + 0.00585607 prot_G00137 [chloroplast] + 0.00852701 prot_G00232 [chloroplast] + 0.0043989 prot_G00284 [chloroplast] + 0.00411388 prot_G00503 [chloroplast] + 0.00354605 prot_G00579 [chloroplast] + 0.00334461 prot_G00816 [chloroplast] + 0.00747528 prot_G01199 [chloroplast] + 0.0106338 prot_G01365 [chloroplast] + 0.0266649 prot_G01698 [chloroplast] + 0.0033811 prot_G01740 [chloroplast] + 0.0118793 prot_G01761 [chloroplast] + 0.0167511 prot_G01767 [chloroplast] + 0.0144323 prot_P56761 [chloroplast] + 0.00342562 prot_P56779 [chloroplast] + 0.00150243 prot_P56781 [chloroplast] + 0.0025454 prot_P56782 [chloroplast] + 0.00239724 prot_P56790 [chloroplast] + 0.00163125 prot_P60129 [chloroplast] + 0.00139477 prot_P61839 [chloroplast] + 0.00161446 prot_P62095 [chloroplast] + 0.00152104 prot_P62100 [chloroplast] + 0.00138054 prot_P62109 [chloroplast] + 0.00172321 prot_P62113 [chloroplast] -> O2, oxygen [chloroplast] + 4 H+, proton [thylakoidLumen] + 2 Plastoquinol-9 [chloroplast]
   Genes: ATTanz_1_CG10540 and ATTanz_1_CG11160 and ATTanz_1_CG11350 and ATTanz_1_CG12230 and ATTanz_1_1G15490 and ATTanz_1_1G42390 and ATTanz_1_1G59910 and ATTanz_1_1G70640 and ATTanz_1_2G14190 and ATTanz_1_2G29960 and ATTanz_1_3G30260 and ATTanz_1_4G14150 and ATTanz_1_5G66040 and AtCg00070 and AtCg00080 and AtCg00220 and AtCg00270 and AtCg00300 and AtCg00550 and AtCg00560 and AtCg00570 and AtCg00580 and AtCg00690 and AtCg00700

334. photosystem II (PSII_h_EXP_1239), EC 1.10.3.9
   2 H2O, water [chloroplast] + 4 H+, proton [chloroplast] + 4 Photon [chloroplast] + 2 Plastoquinone-9 [chloroplast] + 0.00847227 prot_G00024 [chloroplast] + 0.00585607 prot_G00137 [chloroplast] + 0.00852701 prot_G00232 [chloroplast] + 0.0043989 prot_G00284 [chloroplast] + 0.00411388 prot_G00503 [chloroplast] + 0.00354605 prot_G00579 [chloroplast] + 0.00334461 prot_G00816 [chloroplast] + 0.00747528 prot_G01199 [chloroplast] + 0.0106338 prot_G01365 [chloroplast] + 0.0266649 prot_G01698 [chloroplast] + 0.0170967 prot_G01717 [chloroplast] + 0.0118793 prot_G01761 [chloroplast] + 0.0033811 prot_G01765 [chloroplast] + 0.0144323 prot_P56761 [chloroplast] + 0.00342562 prot_P56779 [chloroplast] + 0.00150243 prot_P56781 [chloroplast] + 0.0025454 prot_P56782 [chloroplast] + 0.00239724 prot_P56790 [chloroplast] + 0.00163125 prot_P60129 [chloroplast] + 0.00139477 prot_P61839 [chloroplast] + 0.00161446 prot_P62095 [chloroplast] + 0.00152104 prot_P62100 [chloroplast] + 0.00138054 prot_P62109 [chloroplast] + 0.00172321 prot_P62113 [chloroplast] -> O2, oxygen [chloroplast] + 4 H+, proton [thylakoidLumen] + 2 Plastoquinol-9 [chloroplast]
   Genes: ATTanz_1_CG10540 and ATTanz_1_CG11150 and ATTanz_1_CG11360 and ATTanz_1_CG12230 and ATTanz_1_1G15490 and ATTanz_1_1G42390 and ATTanz_1_1G59910 and ATTanz_1_1G70640 and ATTanz_1_2G14190 and ATTanz_1_2G29960 and ATTanz_1_3G30260 and ATTanz_1_4G14150 and ATTanz_1_5G66040 and AtCg00070 and AtCg00080 and AtCg00220 and AtCg00270 and AtCg00300 and AtCg00550 and AtCg00560 and AtCg00570 and AtCg00580 and AtCg00690 and AtCg00700

335. photosystem II (PSII_h_EXP_124), EC 1.10.3.9
   2 H2O, water [chloroplast] + 4 H+, proton [chloroplast] + 4 Photon [chloroplast] + 2 Plastoquinone-9 [chloroplast] + 0.00847227 prot_G00024 [chloroplast] + 0.00585607 prot_G00137 [chloroplast] + 0.00852701 prot_G00232 [chloroplast] + 0.0043989 prot_G00284 [chloroplast] + 0.00411388 prot_G00503 [chloroplast] + 0.00354605 prot_G00579 [chloroplast] + 0.00334461 prot_G00816 [chloroplast] + 0.00721216 prot_G01079 [chloroplast] + 0.0106338 prot_G01365 [chloroplast] + 0.0033811 prot_G01568 [chloroplast] + 0.0266649 prot_G01619 [chloroplast] + 0.0118793 prot_G01761 [chloroplast] + 0.0167511 prot_G01767 [chloroplast] + 0.0144323 prot_P56761 [chloroplast] + 0.00342562 prot_P56779 [chloroplast] + 0.00150243 prot_P56781 [chloroplast] + 0.0025454 prot_P56782 [chloroplast] + 0.00239724 prot_P56790 [chloroplast] + 0.00163125 prot_P60129 [chloroplast] + 0.00139477 prot_P61839 [chloroplast] + 0.00161446 prot_P62095 [chloroplast] + 0.00152104 prot_P62100 [chloroplast] + 0.00138054 prot_P62109 [chloroplast] + 0.00172321 prot_P62113 [chloroplast] -> O2, oxygen [chloroplast] + 4 H+, proton [thylakoidLumen] + 2 Plastoquinol-9 [chloroplast]
   Genes: ATTanz_1_CG10500 and ATTanz_1_CG10940 and ATTanz_1_CG11350 and ATTanz_1_CG12230 and ATTanz_1_1G15490 and ATTanz_1_1G42390 and ATTanz_1_1G59910 and ATTanz_1_1G70640 and ATTanz_1_2G14190 and ATTanz_1_2G29960 and ATTanz_1_3G30260 and ATTanz_1_4G28350 and ATTanz_1_5G66040 and AtCg00070 and AtCg00080 and AtCg00220 and AtCg00270 and AtCg00300 and AtCg00550 and AtCg00560 and AtCg00570 and AtCg00580 and AtCg00690 and AtCg00700

336. photosystem II (PSII_h_EXP_1240), EC 1.10.3.9
   2 H2O, water [chloroplast] + 4 H+, proton [chloroplast] + 4 Photon [chloroplast] + 2 Plastoquinone-9 [chloroplast] + 0.00847227 prot_G00024 [chloroplast] + 0.00585607 prot_G00137 [chloroplast] + 0.00852701 prot_G00232 [chloroplast] + 0.0043989 prot_G00284 [chloroplast] + 0.00411388 prot_G00503 [chloroplast] + 0.00354605 prot_G00579 [chloroplast] + 0.00334461 prot_G00816 [chloroplast] + 0.00747528 prot_G01199 [chloroplast] + 0.0106338 prot_G01365 [chloroplast] + 0.0170967 prot_G01639 [chloroplast] + 0.0033811 prot_G01684 [chloroplast] + 0.0266649 prot_G01698 [chloroplast] + 0.0118793 prot_G01761 [chloroplast] + 0.0144323 prot_P56761 [chloroplast] + 0.00342562 prot_P56779 [chloroplast] + 0.00150243 prot_P56781 [chloroplast] + 0.0025454 prot_P56782 [chloroplast] + 0.00239724 prot_P56790 [chloroplast] + 0.00163125 prot_P60129 [chloroplast] + 0.00139477 prot_P61839 [chloroplast] + 0.00161446 prot_P62095 [chloroplast] + 0.00152104 prot_P62100 [chloroplast] + 0.00138054 prot_P62109 [chloroplast] + 0.00172321 prot_P62113 [chloroplast] -> O2, oxygen [chloroplast] + 4 H+, proton [thylakoidLumen] + 2 Plastoquinol-9 [chloroplast]
   Genes: ATTanz_1_CG10540 and ATTanz_1_CG10930 and ATTanz_1_CG11570 and ATTanz_1_CG12230 and ATTanz_1_1G15490 and ATTanz_1_1G42390 and ATTanz_1_1G59910 and ATTanz_1_1G70640 and ATTanz_1_2G14190 and ATTanz_1_2G29960 and ATTanz_1_3G30260 and ATTanz_1_4G14150 and ATTanz_1_5G66040 and AtCg00070 and AtCg00080 and AtCg00220 and AtCg00270 and AtCg00300 and AtCg00550 and AtCg00560 and AtCg00570 and AtCg00580 and AtCg00690 and AtCg00700

337. photosystem II (PSII_h_EXP_1241), EC 1.10.3.9
   2 H2O, water [chloroplast] + 4 H+, proton [chloroplast] + 4 Photon [chloroplast] + 2 Plastoquinone-9 [chloroplast] + 0.00847227 prot_G00024 [chloroplast] + 0.00585607 prot_G00137 [chloroplast] + 0.00852701 prot_G00232 [chloroplast] + 0.0043989 prot_G00284 [chloroplast] + 0.00411388 prot_G00503 [chloroplast] + 0.00354605 prot_G00579 [chloroplast] + 0.00334461 prot_G00816 [chloroplast] + 0.00747528 prot_G01199 [chloroplast] + 0.0106338 prot_G01365 [chloroplast] + 0.0033811 prot_G01664 [chloroplast] + 0.0118793 prot_G01761 [chloroplast] + 0.0167511 prot_G01767 [chloroplast] + 0.014829 prot_G01779 [chloroplast] + 0.0144323 prot_P56761 [chloroplast] + 0.00342562 prot_P56779 [chloroplast] + 0.00150243 prot_P56781 [chloroplast] + 0.0025454 prot_P56782 [chloroplast] + 0.00239724 prot_P56790 [chloroplast] + 0.00163125 prot_P60129 [chloroplast] + 0.00139477 prot_P61839 [chloroplast] + 0.00161446 prot_P62095 [chloroplast] + 0.00152104 prot_P62100 [chloroplast] + 0.00138054 prot_P62109 [chloroplast] + 0.00172321 prot_P62113 [chloroplast] -> O2, oxygen [chloroplast] + 4 H+, proton [thylakoidLumen] + 2 Plastoquinol-9 [chloroplast]
   Genes: ATTanz_1_CG10430 and ATTanz_1_CG11260 and ATTanz_1_CG11350 and ATTanz_1_CG12230 and ATTanz_1_1G15490 and ATTanz_1_1G42390 and ATTanz_1_1G59910 and ATTanz_1_1G70640 and ATTanz_1_2G14190 and ATTanz_1_2G29960 and ATTanz_1_3G30260 and ATTanz_1_4G14150 and ATTanz_1_5G66040 and AtCg00070 and AtCg00080 and AtCg00220 and AtCg00270 and AtCg00300 and AtCg00550 and AtCg00560 and AtCg00570 and AtCg00580 and AtCg00690 and AtCg00700

338. photosystem II (PSII_h_EXP_1242), EC 1.10.3.9
   2 H2O, water [chloroplast] + 4 H+, proton [chloroplast] + 4 Photon [chloroplast] + 2 Plastoquinone-9 [chloroplast] + 0.00847227 prot_G00024 [chloroplast] + 0.00585607 prot_G00137 [chloroplast] + 0.00852701 prot_G00232 [chloroplast] + 0.0043989 prot_G00284 [chloroplast] + 0.00411388 prot_G00503 [chloroplast] + 0.00354605 prot_G00579 [chloroplast] + 0.00334461 prot_G00816 [chloroplast] + 0.00747528 prot_G01199 [chloroplast] + 0.0106338 prot_G01365 [chloroplast] + 0.0170967 prot_G01673 [chloroplast] + 0.0118793 prot_G01761 [chloroplast] + 0.0033811 prot_G01765 [chloroplast] + 0.014829 prot_G01779 [chloroplast] + 0.0144323 prot_P56761 [chloroplast] + 0.00342562 prot_P56779 [chloroplast] + 0.00150243 prot_P56781 [chloroplast] + 0.0025454 prot_P56782 [chloroplast] + 0.00239724 prot_P56790 [chloroplast] + 0.00163125 prot_P60129 [chloroplast] + 0.00139477 prot_P61839 [chloroplast] + 0.00161446 prot_P62095 [chloroplast] + 0.00152104 prot_P62100 [chloroplast] + 0.00138054 prot_P62109 [chloroplast] + 0.00172321 prot_P62113 [chloroplast] -> O2, oxygen [chloroplast] + 4 H+, proton [thylakoidLumen] + 2 Plastoquinol-9 [chloroplast]
   Genes: ATTanz_1_CG10430 and ATTanz_1_CG11250 and ATTanz_1_CG11360 and ATTanz_1_CG12230 and ATTanz_1_1G15490 and ATTanz_1_1G42390 and ATTanz_1_1G59910 and ATTanz_1_1G70640 and ATTanz_1_2G14190 and ATTanz_1_2G29960 and ATTanz_1_3G30260 and ATTanz_1_4G14150 and ATTanz_1_5G66040 and AtCg00070 and AtCg00080 and AtCg00220 and AtCg00270 and AtCg00300 and AtCg00550 and AtCg00560 and AtCg00570 and AtCg00580 and AtCg00690 and AtCg00700

339. photosystem II (PSII_h_EXP_1243), EC 1.10.3.9
   2 H2O, water [chloroplast] + 4 H+, proton [chloroplast] + 4 Photon [chloroplast] + 2 Plastoquinone-9 [chloroplast] + 0.00847227 prot_G00024 [chloroplast] + 0.00585607 prot_G00137 [chloroplast] + 0.00852701 prot_G00232 [chloroplast] + 0.0043989 prot_G00284 [chloroplast] + 0.00411388 prot_G00503 [chloroplast] + 0.00354605 prot_G00579 [chloroplast] + 0.00334461 prot_G00816 [chloroplast] + 0.00747528 prot_G01199 [chloroplast] + 0.0106338 prot_G01365 [chloroplast] + 0.0170967 prot_G01731 [chloroplast] + 0.0033811 prot_G01740 [chloroplast] + 0.0118793 prot_G01761 [chloroplast] + 0.014829 prot_G01779 [chloroplast] + 0.0144323 prot_P56761 [chloroplast] + 0.00342562 prot_P56779 [chloroplast] + 0.00150243 prot_P56781 [chloroplast] + 0.0025454 prot_P56782 [chloroplast] + 0.00239724 prot_P56790 [chloroplast] + 0.00163125 prot_P60129 [chloroplast] + 0.00139477 prot_P61839 [chloroplast] + 0.00161446 prot_P62095 [chloroplast] + 0.00152104 prot_P62100 [chloroplast] + 0.00138054 prot_P62109 [chloroplast] + 0.00172321 prot_P62113 [chloroplast] -> O2, oxygen [chloroplast] + 4 H+, proton [thylakoidLumen] + 2 Plastoquinol-9 [chloroplast]
   Genes: ATTanz_1_CG10430 and ATTanz_1_CG11160 and ATTanz_1_CG11450 and ATTanz_1_CG12230 and ATTanz_1_1G15490 and ATTanz_1_1G42390 and ATTanz_1_1G59910 and ATTanz_1_1G70640 and ATTanz_1_2G14190 and ATTanz_1_2G29960 and ATTanz_1_3G30260 and ATTanz_1_4G14150 and ATTanz_1_5G66040 and AtCg00070 and AtCg00080 and AtCg00220 and AtCg00270 and AtCg00300 and AtCg00550 and AtCg00560 and AtCg00570 and AtCg00580 and AtCg00690 and AtCg00700

340. photosystem II (PSII_h_EXP_1244), EC 1.10.3.9
   2 H2O, water [chloroplast] + 4 H+, proton [chloroplast] + 4 Photon [chloroplast] + 2 Plastoquinone-9 [chloroplast] + 0.00847227 prot_G00024 [chloroplast] + 0.00585607 prot_G00137 [chloroplast] + 0.00852701 prot_G00232 [chloroplast] + 0.0043989 prot_G00284 [chloroplast] + 0.00411388 prot_G00503 [chloroplast] + 0.00354605 prot_G00579 [chloroplast] + 0.00334461 prot_G00816 [chloroplast] + 0.00747528 prot_G01199 [chloroplast] + 0.0106338 prot_G01365 [chloroplast] + 0.0170967 prot_G01717 [chloroplast] + 0.0033811 prot_G01722 [chloroplast] + 0.0118793 prot_G01761 [chloroplast] + 0.014829 prot_G01779 [chloroplast] + 0.0144323 prot_P56761 [chloroplast] + 0.00342562 prot_P56779 [chloroplast] + 0.00150243 prot_P56781 [chloroplast] + 0.0025454 prot_P56782 [chloroplast] + 0.00239724 prot_P56790 [chloroplast] + 0.00163125 prot_P60129 [chloroplast] + 0.00139477 prot_P61839 [chloroplast] + 0.00161446 prot_P62095 [chloroplast] + 0.00152104 prot_P62100 [chloroplast] + 0.00138054 prot_P62109 [chloroplast] + 0.00172321 prot_P62113 [chloroplast] -> O2, oxygen [chloroplast] + 4 H+, proton [thylakoidLumen] + 2 Plastoquinol-9 [chloroplast]
   Genes: ATTanz_1_CG10430 and ATTanz_1_CG11150 and ATTanz_1_CG11460 and ATTanz_1_CG12230 and ATTanz_1_1G15490 and ATTanz_1_1G42390 and ATTanz_1_1G59910 and ATTanz_1_1G70640 and ATTanz_1_2G14190 and ATTanz_1_2G29960 and ATTanz_1_3G30260 and ATTanz_1_4G14150 and ATTanz_1_5G66040 and AtCg00070 and AtCg00080 and AtCg00220 and AtCg00270 and AtCg00300 and AtCg00550 and AtCg00560 and AtCg00570 and AtCg00580 and AtCg00690 and AtCg00700

341. photosystem II (PSII_h_EXP_1245), EC 1.10.3.9
   2 H2O, water [chloroplast] + 4 H+, proton [chloroplast] + 4 Photon [chloroplast] + 2 Plastoquinone-9 [chloroplast] + 0.00847227 prot_G00024 [chloroplast] + 0.00585607 prot_G00137 [chloroplast] + 0.00852701 prot_G00232 [chloroplast] + 0.0043989 prot_G00284 [chloroplast] + 0.00411388 prot_G00503 [chloroplast] + 0.00354605 prot_G00579 [chloroplast] + 0.00334461 prot_G00816 [chloroplast] + 0.00747528 prot_G01199 [chloroplast] + 0.0106338 prot_G01365 [chloroplast] + 0.0033811 prot_G01636 [chloroplast] + 0.0266649 prot_G01698 [chloroplast] + 0.0170967 prot_G01731 [chloroplast] + 0.0118793 prot_G01761 [chloroplast] + 0.0144323 prot_P56761 [chloroplast] + 0.00342562 prot_P56779 [chloroplast] + 0.00150243 prot_P56781 [chloroplast] + 0.0025454 prot_P56782 [chloroplast] + 0.00239724 prot_P56790 [chloroplast] + 0.00163125 prot_P60129 [chloroplast] + 0.00139477 prot_P61839 [chloroplast] + 0.00161446 prot_P62095 [chloroplast] + 0.00152104 prot_P62100 [chloroplast] + 0.00138054 prot_P62109 [chloroplast] + 0.00172321 prot_P62113 [chloroplast] -> O2, oxygen [chloroplast] + 4 H+, proton [thylakoidLumen] + 2 Plastoquinol-9 [chloroplast]
   Genes: ATTanz_1_CG10540 and ATTanz_1_CG11040 and ATTanz_1_CG11450 and ATTanz_1_CG12230 and ATTanz_1_1G15490 and ATTanz_1_1G42390 and ATTanz_1_1G59910 and ATTanz_1_1G70640 and ATTanz_1_2G14190 and ATTanz_1_2G29960 and ATTanz_1_3G30260 and ATTanz_1_4G14150 and ATTanz_1_5G66040 and AtCg00070 and AtCg00080 and AtCg00220 and AtCg00270 and AtCg00300 and AtCg00550 and AtCg00560 and AtCg00570 and AtCg00580 and AtCg00690 and AtCg00700

342. photosystem II (PSII_h_EXP_1246), EC 1.10.3.9
   2 H2O, water [chloroplast] + 4 H+, proton [chloroplast] + 4 Photon [chloroplast] + 2 Plastoquinone-9 [chloroplast] + 0.00847227 prot_G00024 [chloroplast] + 0.00585607 prot_G00137 [chloroplast] + 0.00852701 prot_G00232 [chloroplast] + 0.0043989 prot_G00284 [chloroplast] + 0.00411388 prot_G00503 [chloroplast] + 0.00354605 prot_G00579 [chloroplast] + 0.00334461 prot_G00816 [chloroplast] + 0.00747528 prot_G01199 [chloroplast] + 0.0106338 prot_G01365 [chloroplast] + 0.0170967 prot_G01601 [chloroplast] + 0.0266649 prot_G01698 [chloroplast] + 0.0033811 prot_G01722 [chloroplast] + 0.0118793 prot_G01761 [chloroplast] + 0.0144323 prot_P56761 [chloroplast] + 0.00342562 prot_P56779 [chloroplast] + 0.00150243 prot_P56781 [chloroplast] + 0.0025454 prot_P56782 [chloroplast] + 0.00239724 prot_P56790 [chloroplast] + 0.00163125 prot_P60129 [chloroplast] + 0.00139477 prot_P61839 [chloroplast] + 0.00161446 prot_P62095 [chloroplast] + 0.00152104 prot_P62100 [chloroplast] + 0.00138054 prot_P62109 [chloroplast] + 0.00172321 prot_P62113 [chloroplast] -> O2, oxygen [chloroplast] + 4 H+, proton [thylakoidLumen] + 2 Plastoquinol-9 [chloroplast]
   Genes: ATTanz_1_CG10540 and ATTanz_1_CG11030 and ATTanz_1_CG11460 and ATTanz_1_CG12230 and ATTanz_1_1G15490 and ATTanz_1_1G42390 and ATTanz_1_1G59910 and ATTanz_1_1G70640 and ATTanz_1_2G14190 and ATTanz_1_2G29960 and ATTanz_1_3G30260 and ATTanz_1_4G14150 and ATTanz_1_5G66040 and AtCg00070 and AtCg00080 and AtCg00220 and AtCg00270 and AtCg00300 and AtCg00550 and AtCg00560 and AtCg00570 and AtCg00580 and AtCg00690 and AtCg00700

343. photosystem II (PSII_h_EXP_1247), EC 1.10.3.9
   2 H2O, water [chloroplast] + 4 H+, proton [chloroplast] + 4 Photon [chloroplast] + 2 Plastoquinone-9 [chloroplast] + 0.00847227 prot_G00024 [chloroplast] + 0.00585607 prot_G00137 [chloroplast] + 0.00852701 prot_G00232 [chloroplast] + 0.0043989 prot_G00284 [chloroplast] + 0.00411388 prot_G00503 [chloroplast] + 0.00354605 prot_G00579 [chloroplast] + 0.00334461 prot_G00816 [chloroplast] + 0.00747528 prot_G01199 [chloroplast] + 0.0106338 prot_G01365 [chloroplast] + 0.0170967 prot_G01601 [chloroplast] + 0.0033811 prot_G01684 [chloroplast] + 0.0118793 prot_G01761 [chloroplast] + 0.014829 prot_G01779 [chloroplast] + 0.0144323 prot_P56761 [chloroplast] + 0.00342562 prot_P56779 [chloroplast] + 0.00150243 prot_P56781 [chloroplast] + 0.0025454 prot_P56782 [chloroplast] + 0.00239724 prot_P56790 [chloroplast] + 0.00163125 prot_P60129 [chloroplast] + 0.00139477 prot_P61839 [chloroplast] + 0.00161446 prot_P62095 [chloroplast] + 0.00152104 prot_P62100 [chloroplast] + 0.00138054 prot_P62109 [chloroplast] + 0.00172321 prot_P62113 [chloroplast] -> O2, oxygen [chloroplast] + 4 H+, proton [thylakoidLumen] + 2 Plastoquinol-9 [chloroplast]
   Genes: ATTanz_1_CG10430 and ATTanz_1_CG11030 and ATTanz_1_CG11570 and ATTanz_1_CG12230 and ATTanz_1_1G15490 and ATTanz_1_1G42390 and ATTanz_1_1G59910 and ATTanz_1_1G70640 and ATTanz_1_2G14190 and ATTanz_1_2G29960 and ATTanz_1_3G30260 and ATTanz_1_4G14150 and ATTanz_1_5G66040 and AtCg00070 and AtCg00080 and AtCg00220 and AtCg00270 and AtCg00300 and AtCg00550 and AtCg00560 and AtCg00570 and AtCg00580 and AtCg00690 and AtCg00700

344. photosystem II (PSII_h_EXP_1248), EC 1.10.3.9
   2 H2O, water [chloroplast] + 4 H+, proton [chloroplast] + 4 Photon [chloroplast] + 2 Plastoquinone-9 [chloroplast] + 0.00847227 prot_G00024 [chloroplast] + 0.00585607 prot_G00137 [chloroplast] + 0.00852701 prot_G00232 [chloroplast] + 0.0043989 prot_G00284 [chloroplast] + 0.00411388 prot_G00503 [chloroplast] + 0.00354605 prot_G00579 [chloroplast] + 0.00334461 prot_G00816 [chloroplast] + 0.00747528 prot_G01199 [chloroplast] + 0.0106338 prot_G01365 [chloroplast] + 0.0266649 prot_G01619 [chloroplast] + 0.0033811 prot_G01664 [chloroplast] + 0.0170967 prot_G01673 [chloroplast] + 0.0118793 prot_G01761 [chloroplast] + 0.0144323 prot_P56761 [chloroplast] + 0.00342562 prot_P56779 [chloroplast] + 0.00150243 prot_P56781 [chloroplast] + 0.0025454 prot_P56782 [chloroplast] + 0.00239724 prot_P56790 [chloroplast] + 0.00163125 prot_P60129 [chloroplast] + 0.00139477 prot_P61839 [chloroplast] + 0.00161446 prot_P62095 [chloroplast] + 0.00152104 prot_P62100 [chloroplast] + 0.00138054 prot_P62109 [chloroplast] + 0.00172321 prot_P62113 [chloroplast] -> O2, oxygen [chloroplast] + 4 H+, proton [thylakoidLumen] + 2 Plastoquinol-9 [chloroplast]
   Genes: ATTanz_1_CG10500 and ATTanz_1_CG11250 and ATTanz_1_CG11260 and ATTanz_1_CG12230 and ATTanz_1_1G15490 and ATTanz_1_1G42390 and ATTanz_1_1G59910 and ATTanz_1_1G70640 and ATTanz_1_2G14190 and ATTanz_1_2G29960 and ATTanz_1_3G30260 and ATTanz_1_4G14150 and ATTanz_1_5G66040 and AtCg00070 and AtCg00080 and AtCg00220 and AtCg00270 and AtCg00300 and AtCg00550 and AtCg00560 and AtCg00570 and AtCg00580 and AtCg00690 and AtCg00700

345. photosystem II (PSII_h_EXP_1249), EC 1.10.3.9
   2 H2O, water [chloroplast] + 4 H+, proton [chloroplast] + 4 Photon [chloroplast] + 2 Plastoquinone-9 [chloroplast] + 0.00847227 prot_G00024 [chloroplast] + 0.00585607 prot_G00137 [chloroplast] + 0.00852701 prot_G00232 [chloroplast] + 0.0043989 prot_G00284 [chloroplast] + 0.00411388 prot_G00503 [chloroplast] + 0.00354605 prot_G00579 [chloroplast] + 0.00334461 prot_G00816 [chloroplast] + 0.00747528 prot_G01199 [chloroplast] + 0.0106338 prot_G01365 [chloroplast] + 0.0266649 prot_G01619 [chloroplast] + 0.0033811 prot_G01740 [chloroplast] + 0.0118793 prot_G01761 [chloroplast] + 0.0167511 prot_G01767 [chloroplast] + 0.0144323 prot_P56761 [chloroplast] + 0.00342562 prot_P56779 [chloroplast] + 0.00150243 prot_P56781 [chloroplast] + 0.0025454 prot_P56782 [chloroplast] + 0.00239724 prot_P56790 [chloroplast] + 0.00163125 prot_P60129 [chloroplast] + 0.00139477 prot_P61839 [chloroplast] + 0.00161446 prot_P62095 [chloroplast] + 0.00152104 prot_P62100 [chloroplast] + 0.00138054 prot_P62109 [chloroplast] + 0.00172321 prot_P62113 [chloroplast] -> O2, oxygen [chloroplast] + 4 H+, proton [thylakoidLumen] + 2 Plastoquinol-9 [chloroplast]
   Genes: ATTanz_1_CG10500 and ATTanz_1_CG11160 and ATTanz_1_CG11350 and ATTanz_1_CG12230 and ATTanz_1_1G15490 and ATTanz_1_1G42390 and ATTanz_1_1G59910 and ATTanz_1_1G70640 and ATTanz_1_2G14190 and ATTanz_1_2G29960 and ATTanz_1_3G30260 and ATTanz_1_4G14150 and ATTanz_1_5G66040 and AtCg00070 and AtCg00080 and AtCg00220 and AtCg00270 and AtCg00300 and AtCg00550 and AtCg00560 and AtCg00570 and AtCg00580 and AtCg00690 and AtCg00700

346. photosystem II (PSII_h_EXP_125), EC 1.10.3.9
   2 H2O, water [chloroplast] + 4 H+, proton [chloroplast] + 4 Photon [chloroplast] + 2 Plastoquinone-9 [chloroplast] + 0.00847227 prot_G00024 [chloroplast] + 0.00585607 prot_G00137 [chloroplast] + 0.00852701 prot_G00232 [chloroplast] + 0.0043989 prot_G00284 [chloroplast] + 0.00411388 prot_G00503 [chloroplast] + 0.00354605 prot_G00579 [chloroplast] + 0.00334461 prot_G00816 [chloroplast] + 0.00721216 prot_G01079 [chloroplast] + 0.0106338 prot_G01365 [chloroplast] + 0.0266649 prot_G01619 [chloroplast] + 0.0170967 prot_G01639 [chloroplast] + 0.0118793 prot_G01761 [chloroplast] + 0.0033811 prot_G01765 [chloroplast] + 0.0144323 prot_P56761 [chloroplast] + 0.00342562 prot_P56779 [chloroplast] + 0.00150243 prot_P56781 [chloroplast] + 0.0025454 prot_P56782 [chloroplast] + 0.00239724 prot_P56790 [chloroplast] + 0.00163125 prot_P60129 [chloroplast] + 0.00139477 prot_P61839 [chloroplast] + 0.00161446 prot_P62095 [chloroplast] + 0.00152104 prot_P62100 [chloroplast] + 0.00138054 prot_P62109 [chloroplast] + 0.00172321 prot_P62113 [chloroplast] -> O2, oxygen [chloroplast] + 4 H+, proton [thylakoidLumen] + 2 Plastoquinol-9 [chloroplast]
   Genes: ATTanz_1_CG10500 and ATTanz_1_CG10930 and ATTanz_1_CG11360 and ATTanz_1_CG12230 and ATTanz_1_1G15490 and ATTanz_1_1G42390 and ATTanz_1_1G59910 and ATTanz_1_1G70640 and ATTanz_1_2G14190 and ATTanz_1_2G29960 and ATTanz_1_3G30260 and ATTanz_1_4G28350 and ATTanz_1_5G66040 and AtCg00070 and AtCg00080 and AtCg00220 and AtCg00270 and AtCg00300 and AtCg00550 and AtCg00560 and AtCg00570 and AtCg00580 and AtCg00690 and AtCg00700

347. photosystem II (PSII_h_EXP_1250), EC 1.10.3.9
   2 H2O, water [chloroplast] + 4 H+, proton [chloroplast] + 4 Photon [chloroplast] + 2 Plastoquinone-9 [chloroplast] + 0.00847227 prot_G00024 [chloroplast] + 0.00585607 prot_G00137 [chloroplast] + 0.00852701 prot_G00232 [chloroplast] + 0.0043989 prot_G00284 [chloroplast] + 0.00411388 prot_G00503 [chloroplast] + 0.00354605 prot_G00579 [chloroplast] + 0.00334461 prot_G00816 [chloroplast] + 0.00747528 prot_G01199 [chloroplast] + 0.0106338 prot_G01365 [chloroplast] + 0.0266649 prot_G01619 [chloroplast] + 0.0170967 prot_G01717 [chloroplast] + 0.0118793 prot_G01761 [chloroplast] + 0.0033811 prot_G01765 [chloroplast] + 0.0144323 prot_P56761 [chloroplast] + 0.00342562 prot_P56779 [chloroplast] + 0.00150243 prot_P56781 [chloroplast] + 0.0025454 prot_P56782 [chloroplast] + 0.00239724 prot_P56790 [chloroplast] + 0.00163125 prot_P60129 [chloroplast] + 0.00139477 prot_P61839 [chloroplast] + 0.00161446 prot_P62095 [chloroplast] + 0.00152104 prot_P62100 [chloroplast] + 0.00138054 prot_P62109 [chloroplast] + 0.00172321 prot_P62113 [chloroplast] -> O2, oxygen [chloroplast] + 4 H+, proton [thylakoidLumen] + 2 Plastoquinol-9 [chloroplast]
   Genes: ATTanz_1_CG10500 and ATTanz_1_CG11150 and ATTanz_1_CG11360 and ATTanz_1_CG12230 and ATTanz_1_1G15490 and ATTanz_1_1G42390 and ATTanz_1_1G59910 and ATTanz_1_1G70640 and ATTanz_1_2G14190 and ATTanz_1_2G29960 and ATTanz_1_3G30260 and ATTanz_1_4G14150 and ATTanz_1_5G66040 and AtCg00070 and AtCg00080 and AtCg00220 and AtCg00270 and AtCg00300 and AtCg00550 and AtCg00560 and AtCg00570 and AtCg00580 and AtCg00690 and AtCg00700

348. photosystem II (PSII_h_EXP_1251), EC 1.10.3.9
   2 H2O, water [chloroplast] + 4 H+, proton [chloroplast] + 4 Photon [chloroplast] + 2 Plastoquinone-9 [chloroplast] + 0.00847227 prot_G00024 [chloroplast] + 0.00585607 prot_G00137 [chloroplast] + 0.00852701 prot_G00232 [chloroplast] + 0.0043989 prot_G00284 [chloroplast] + 0.00411388 prot_G00503 [chloroplast] + 0.00354605 prot_G00579 [chloroplast] + 0.00334461 prot_G00816 [chloroplast] + 0.00747528 prot_G01199 [chloroplast] + 0.0106338 prot_G01365 [chloroplast] + 0.0170967 prot_G01673 [chloroplast] + 0.0266649 prot_G01696 [chloroplast] + 0.0033811 prot_G01740 [chloroplast] + 0.0118793 prot_G01761 [chloroplast] + 0.0144323 prot_P56761 [chloroplast] + 0.00342562 prot_P56779 [chloroplast] + 0.00150243 prot_P56781 [chloroplast] + 0.0025454 prot_P56782 [chloroplast] + 0.00239724 prot_P56790 [chloroplast] + 0.00163125 prot_P60129 [chloroplast] + 0.00139477 prot_P61839 [chloroplast] + 0.00161446 prot_P62095 [chloroplast] + 0.00152104 prot_P62100 [chloroplast] + 0.00138054 prot_P62109 [chloroplast] + 0.00172321 prot_P62113 [chloroplast] -> O2, oxygen [chloroplast] + 4 H+, proton [thylakoidLumen] + 2 Plastoquinol-9 [chloroplast]
   Genes: ATTanz_1_CG10590 and ATTanz_1_CG11160 and ATTanz_1_CG11250 and ATTanz_1_CG12230 and ATTanz_1_1G15490 and ATTanz_1_1G42390 and ATTanz_1_1G59910 and ATTanz_1_1G70640 and ATTanz_1_2G14190 and ATTanz_1_2G29960 and ATTanz_1_3G30260 and ATTanz_1_4G14150 and ATTanz_1_5G66040 and AtCg00070 and AtCg00080 and AtCg00220 and AtCg00270 and AtCg00300 and AtCg00550 and AtCg00560 and AtCg00570 and AtCg00580 and AtCg00690 and AtCg00700

349. photosystem II (PSII_h_EXP_1252), EC 1.10.3.9
   2 H2O, water [chloroplast] + 4 H+, proton [chloroplast] + 4 Photon [chloroplast] + 2 Plastoquinone-9 [chloroplast] + 0.00847227 prot_G00024 [chloroplast] + 0.00585607 prot_G00137 [chloroplast] + 0.00852701 prot_G00232 [chloroplast] + 0.0043989 prot_G00284 [chloroplast] + 0.00411388 prot_G00503 [chloroplast] + 0.00354605 prot_G00579 [chloroplast] + 0.00334461 prot_G00816 [chloroplast] + 0.00747528 prot_G01199 [chloroplast] + 0.0106338 prot_G01365 [chloroplast] + 0.0033811 prot_G01664 [chloroplast] + 0.0266649 prot_G01696 [chloroplast] + 0.0170967 prot_G01717 [chloroplast] + 0.0118793 prot_G01761 [chloroplast] + 0.0144323 prot_P56761 [chloroplast] + 0.00342562 prot_P56779 [chloroplast] + 0.00150243 prot_P56781 [chloroplast] + 0.0025454 prot_P56782 [chloroplast] + 0.00239724 prot_P56790 [chloroplast] + 0.00163125 prot_P60129 [chloroplast] + 0.00139477 prot_P61839 [chloroplast] + 0.00161446 prot_P62095 [chloroplast] + 0.00152104 prot_P62100 [chloroplast] + 0.00138054 prot_P62109 [chloroplast] + 0.00172321 prot_P62113 [chloroplast] -> O2, oxygen [chloroplast] + 4 H+, proton [thylakoidLumen] + 2 Plastoquinol-9 [chloroplast]
   Genes: ATTanz_1_CG10590 and ATTanz_1_CG11150 and ATTanz_1_CG11260 and ATTanz_1_CG12230 and ATTanz_1_1G15490 and ATTanz_1_1G42390 and ATTanz_1_1G59910 and ATTanz_1_1G70640 and ATTanz_1_2G14190 and ATTanz_1_2G29960 and ATTanz_1_3G30260 and ATTanz_1_4G14150 and ATTanz_1_5G66040 and AtCg00070 and AtCg00080 and AtCg00220 and AtCg00270 and AtCg00300 and AtCg00550 and AtCg00560 and AtCg00570 and AtCg00580 and AtCg00690 and AtCg00700

350. photosystem II (PSII_h_EXP_1253), EC 1.10.3.9
   2 H2O, water [chloroplast] + 4 H+, proton [chloroplast] + 4 Photon [chloroplast] + 2 Plastoquinone-9 [chloroplast] + 0.00847227 prot_G00024 [chloroplast] + 0.00585607 prot_G00137 [chloroplast] + 0.00852701 prot_G00232 [chloroplast] + 0.0043989 prot_G00284 [chloroplast] + 0.00411388 prot_G00503 [chloroplast] + 0.00354605 prot_G00579 [chloroplast] + 0.00334461 prot_G00816 [chloroplast] + 0.00747528 prot_G01199 [chloroplast] + 0.0106338 prot_G01365 [chloroplast] + 0.0266649 prot_G01619 [chloroplast] + 0.0170967 prot_G01639 [chloroplast] + 0.0033811 prot_G01684 [chloroplast] + 0.0118793 prot_G01761 [chloroplast] + 0.0144323 prot_P56761 [chloroplast] + 0.00342562 prot_P56779 [chloroplast] + 0.00150243 prot_P56781 [chloroplast] + 0.0025454 prot_P56782 [chloroplast] + 0.00239724 prot_P56790 [chloroplast] + 0.00163125 prot_P60129 [chloroplast] + 0.00139477 prot_P61839 [chloroplast] + 0.00161446 prot_P62095 [chloroplast] + 0.00152104 prot_P62100 [chloroplast] + 0.00138054 prot_P62109 [chloroplast] + 0.00172321 prot_P62113 [chloroplast] -> O2, oxygen [chloroplast] + 4 H+, proton [thylakoidLumen] + 2 Plastoquinol-9 [chloroplast]
   Genes: ATTanz_1_CG10500 and ATTanz_1_CG10930 and ATTanz_1_CG11570 and ATTanz_1_CG12230 and ATTanz_1_1G15490 and ATTanz_1_1G42390 and ATTanz_1_1G59910 and ATTanz_1_1G70640 and ATTanz_1_2G14190 and ATTanz_1_2G29960 and ATTanz_1_3G30260 and ATTanz_1_4G14150 and ATTanz_1_5G66040 and AtCg00070 and AtCg00080 and AtCg00220 and AtCg00270 and AtCg00300 and AtCg00550 and AtCg00560 and AtCg00570 and AtCg00580 and AtCg00690 and AtCg00700

351. photosystem II (PSII_h_EXP_1254), EC 1.10.3.9
   2 H2O, water [chloroplast] + 4 H+, proton [chloroplast] + 4 Photon [chloroplast] + 2 Plastoquinone-9 [chloroplast] + 0.00847227 prot_G00024 [chloroplast] + 0.00585607 prot_G00137 [chloroplast] + 0.00852701 prot_G00232 [chloroplast] + 0.0043989 prot_G00284 [chloroplast] + 0.00411388 prot_G00503 [chloroplast] + 0.00354605 prot_G00579 [chloroplast] + 0.00334461 prot_G00816 [chloroplast] + 0.00747528 prot_G01199 [chloroplast] + 0.0106338 prot_G01365 [chloroplast] + 0.0266649 prot_G01619 [chloroplast] + 0.0033811 prot_G01636 [chloroplast] + 0.0170967 prot_G01731 [chloroplast] + 0.0118793 prot_G01761 [chloroplast] + 0.0144323 prot_P56761 [chloroplast] + 0.00342562 prot_P56779 [chloroplast] + 0.00150243 prot_P56781 [chloroplast] + 0.0025454 prot_P56782 [chloroplast] + 0.00239724 prot_P56790 [chloroplast] + 0.00163125 prot_P60129 [chloroplast] + 0.00139477 prot_P61839 [chloroplast] + 0.00161446 prot_P62095 [chloroplast] + 0.00152104 prot_P62100 [chloroplast] + 0.00138054 prot_P62109 [chloroplast] + 0.00172321 prot_P62113 [chloroplast] -> O2, oxygen [chloroplast] + 4 H+, proton [thylakoidLumen] + 2 Plastoquinol-9 [chloroplast]
   Genes: ATTanz_1_CG10500 and ATTanz_1_CG11040 and ATTanz_1_CG11450 and ATTanz_1_CG12230 and ATTanz_1_1G15490 and ATTanz_1_1G42390 and ATTanz_1_1G59910 and ATTanz_1_1G70640 and ATTanz_1_2G14190 and ATTanz_1_2G29960 and ATTanz_1_3G30260 and ATTanz_1_4G14150 and ATTanz_1_5G66040 and AtCg00070 and AtCg00080 and AtCg00220 and AtCg00270 and AtCg00300 and AtCg00550 and AtCg00560 and AtCg00570 and AtCg00580 and AtCg00690 and AtCg00700

352. photosystem II (PSII_h_EXP_1255), EC 1.10.3.9
   2 H2O, water [chloroplast] + 4 H+, proton [chloroplast] + 4 Photon [chloroplast] + 2 Plastoquinone-9 [chloroplast] + 0.00847227 prot_G00024 [chloroplast] + 0.00585607 prot_G00137 [chloroplast] + 0.00852701 prot_G00232 [chloroplast] + 0.0043989 prot_G00284 [chloroplast] + 0.00411388 prot_G00503 [chloroplast] + 0.00354605 prot_G00579 [chloroplast] + 0.00334461 prot_G00816 [chloroplast] + 0.00747528 prot_G01199 [chloroplast] + 0.0106338 prot_G01365 [chloroplast] + 0.0170967 prot_G01601 [chloroplast] + 0.0266649 prot_G01619 [chloroplast] + 0.0033811 prot_G01722 [chloroplast] + 0.0118793 prot_G01761 [chloroplast] + 0.0144323 prot_P56761 [chloroplast] + 0.00342562 prot_P56779 [chloroplast] + 0.00150243 prot_P56781 [chloroplast] + 0.0025454 prot_P56782 [chloroplast] + 0.00239724 prot_P56790 [chloroplast] + 0.00163125 prot_P60129 [chloroplast] + 0.00139477 prot_P61839 [chloroplast] + 0.00161446 prot_P62095 [chloroplast] + 0.00152104 prot_P62100 [chloroplast] + 0.00138054 prot_P62109 [chloroplast] + 0.00172321 prot_P62113 [chloroplast] -> O2, oxygen [chloroplast] + 4 H+, proton [thylakoidLumen] + 2 Plastoquinol-9 [chloroplast]
   Genes: ATTanz_1_CG10500 and ATTanz_1_CG11030 and ATTanz_1_CG11460 and ATTanz_1_CG12230 and ATTanz_1_1G15490 and ATTanz_1_1G42390 and ATTanz_1_1G59910 and ATTanz_1_1G70640 and ATTanz_1_2G14190 and ATTanz_1_2G29960 and ATTanz_1_3G30260 and ATTanz_1_4G14150 and ATTanz_1_5G66040 and AtCg00070 and AtCg00080 and AtCg00220 and AtCg00270 and AtCg00300 and AtCg00550 and AtCg00560 and AtCg00570 and AtCg00580 and AtCg00690 and AtCg00700

353. photosystem II (PSII_h_EXP_1256), EC 1.10.3.9
   2 H2O, water [chloroplast] + 4 H+, proton [chloroplast] + 4 Photon [chloroplast] + 2 Plastoquinone-9 [chloroplast] + 0.00847227 prot_G00024 [chloroplast] + 0.00585607 prot_G00137 [chloroplast] + 0.00852701 prot_G00232 [chloroplast] + 0.0043989 prot_G00284 [chloroplast] + 0.00411388 prot_G00503 [chloroplast] + 0.00354605 prot_G00579 [chloroplast] + 0.00334461 prot_G00816 [chloroplast] + 0.00747528 prot_G01199 [chloroplast] + 0.0106338 prot_G01365 [chloroplast] + 0.0033811 prot_G01636 [chloroplast] + 0.0266649 prot_G01696 [chloroplast] + 0.0118793 prot_G01761 [chloroplast] + 0.0167511 prot_G01767 [chloroplast] + 0.0144323 prot_P56761 [chloroplast] + 0.00342562 prot_P56779 [chloroplast] + 0.00150243 prot_P56781 [chloroplast] + 0.0025454 prot_P56782 [chloroplast] + 0.00239724 prot_P56790 [chloroplast] + 0.00163125 prot_P60129 [chloroplast] + 0.00139477 prot_P61839 [chloroplast] + 0.00161446 prot_P62095 [chloroplast] + 0.00152104 prot_P62100 [chloroplast] + 0.00138054 prot_P62109 [chloroplast] + 0.00172321 prot_P62113 [chloroplast] -> O2, oxygen [chloroplast] + 4 H+, proton [thylakoidLumen] + 2 Plastoquinol-9 [chloroplast]
   Genes: ATTanz_1_CG10590 and ATTanz_1_CG11040 and ATTanz_1_CG11350 and ATTanz_1_CG12230 and ATTanz_1_1G15490 and ATTanz_1_1G42390 and ATTanz_1_1G59910 and ATTanz_1_1G70640 and ATTanz_1_2G14190 and ATTanz_1_2G29960 and ATTanz_1_3G30260 and ATTanz_1_4G14150 and ATTanz_1_5G66040 and AtCg00070 and AtCg00080 and AtCg00220 and AtCg00270 and AtCg00300 and AtCg00550 and AtCg00560 and AtCg00570 and AtCg00580 and AtCg00690 and AtCg00700

354. photosystem II (PSII_h_EXP_1257), EC 1.10.3.9
   2 H2O, water [chloroplast] + 4 H+, proton [chloroplast] + 4 Photon [chloroplast] + 2 Plastoquinone-9 [chloroplast] + 0.00847227 prot_G00024 [chloroplast] + 0.00585607 prot_G00137 [chloroplast] + 0.00852701 prot_G00232 [chloroplast] + 0.0043989 prot_G00284 [chloroplast] + 0.00411388 prot_G00503 [chloroplast] + 0.00354605 prot_G00579 [chloroplast] + 0.00334461 prot_G00816 [chloroplast] + 0.00747528 prot_G01199 [chloroplast] + 0.0106338 prot_G01365 [chloroplast] + 0.0170967 prot_G01601 [chloroplast] + 0.0266649 prot_G01696 [chloroplast] + 0.0118793 prot_G01761 [chloroplast] + 0.0033811 prot_G01765 [chloroplast] + 0.0144323 prot_P56761 [chloroplast] + 0.00342562 prot_P56779 [chloroplast] + 0.00150243 prot_P56781 [chloroplast] + 0.0025454 prot_P56782 [chloroplast] + 0.00239724 prot_P56790 [chloroplast] + 0.00163125 prot_P60129 [chloroplast] + 0.00139477 prot_P61839 [chloroplast] + 0.00161446 prot_P62095 [chloroplast] + 0.00152104 prot_P62100 [chloroplast] + 0.00138054 prot_P62109 [chloroplast] + 0.00172321 prot_P62113 [chloroplast] -> O2, oxygen [chloroplast] + 4 H+, proton [thylakoidLumen] + 2 Plastoquinol-9 [chloroplast]
   Genes: ATTanz_1_CG10590 and ATTanz_1_CG11030 and ATTanz_1_CG11360 and ATTanz_1_CG12230 and ATTanz_1_1G15490 and ATTanz_1_1G42390 and ATTanz_1_1G59910 and ATTanz_1_1G70640 and ATTanz_1_2G14190 and ATTanz_1_2G29960 and ATTanz_1_3G30260 and ATTanz_1_4G14150 and ATTanz_1_5G66040 and AtCg00070 and AtCg00080 and AtCg00220 and AtCg00270 and AtCg00300 and AtCg00550 and AtCg00560 and AtCg00570 and AtCg00580 and AtCg00690 and AtCg00700

355. photosystem II (PSII_h_EXP_1258), EC 1.10.3.9
   2 H2O, water [chloroplast] + 4 H+, proton [chloroplast] + 4 Photon [chloroplast] + 2 Plastoquinone-9 [chloroplast] + 0.00847227 prot_G00024 [chloroplast] + 0.00585607 prot_G00137 [chloroplast] + 0.00852701 prot_G00232 [chloroplast] + 0.0043989 prot_G00284 [chloroplast] + 0.00411388 prot_G00503 [chloroplast] + 0.00354605 prot_G00579 [chloroplast] + 0.00334461 prot_G00816 [chloroplast] + 0.00747528 prot_G01199 [chloroplast] + 0.0106338 prot_G01365 [chloroplast] + 0.0033811 prot_G01568 [chloroplast] + 0.0266649 prot_G01696 [chloroplast] + 0.0170967 prot_G01731 [chloroplast] + 0.0118793 prot_G01761 [chloroplast] + 0.0144323 prot_P56761 [chloroplast] + 0.00342562 prot_P56779 [chloroplast] + 0.00150243 prot_P56781 [chloroplast] + 0.0025454 prot_P56782 [chloroplast] + 0.00239724 prot_P56790 [chloroplast] + 0.00163125 prot_P60129 [chloroplast] + 0.00139477 prot_P61839 [chloroplast] + 0.00161446 prot_P62095 [chloroplast] + 0.00152104 prot_P62100 [chloroplast] + 0.00138054 prot_P62109 [chloroplast] + 0.00172321 prot_P62113 [chloroplast] -> O2, oxygen [chloroplast] + 4 H+, proton [thylakoidLumen] + 2 Plastoquinol-9 [chloroplast]
   Genes: ATTanz_1_CG10590 and ATTanz_1_CG10940 and ATTanz_1_CG11450 and ATTanz_1_CG12230 and ATTanz_1_1G15490 and ATTanz_1_1G42390 and ATTanz_1_1G59910 and ATTanz_1_1G70640 and ATTanz_1_2G14190 and ATTanz_1_2G29960 and ATTanz_1_3G30260 and ATTanz_1_4G14150 and ATTanz_1_5G66040 and AtCg00070 and AtCg00080 and AtCg00220 and AtCg00270 and AtCg00300 and AtCg00550 and AtCg00560 and AtCg00570 and AtCg00580 and AtCg00690 and AtCg00700